Organism: Bos taurus
Category: Metabolic
Propagated by homology from PW037548

## Description
A triglyceride (TG, triacylglycerol, TAG, or triacylglyceride) is an ester derived from glycerol and three fatty acids. Triglycerides are the main constituents of body fat in humans and other animals, as well as vegetable fat. They are also present in the blood to enable the bidirectional transference of adipose fat and blood glucose from the liver, and are a major component of human skin oils (Wikipedia). De novo biosynthesis of triglycerides is also known as the phosphatidic acid pathway, and it is mainly associated with the liver and adipose tissue. All membrane-localized enzymes are coloured dark green in the image. First, dihydroxyacetone phosphate (or glycerone phosphate) from glycolysis is used by the cytosolic enzyme glycerol-3-phosphate dehydrogenase [NAD(+)] to synthesize sn-glycerol 3-phosphate. Second, the mitochondrial outer membrane enzyme glycerol-3-phosphate acyltransferase esterifies an acyl-group to the sn-1 position of sn-glycerol 3-phosphate to form 1-acyl-sn-glycerol 3-phosphate (lysophosphatidic acid or LPA). The next three steps are localized to the endoplasmic reticulum membrane. The enzyme 1-acyl-sn-glycerol-3-phosphate acyltransferase converts LPA into phosphatidic acid (1,2-diacyl-sn-glycerol 3-phosphate) by esterifying an acyl-group to the sn-2 position of the glycerol backbone. Next, magnesium-dependent phosphatidate phosphatase catalyzes the conversion of phosphatidic acid into diacylglycerol. Last, the enzyme diacylglycerol O-acyltransferase synthesizes triacylglycerol from diacylglycerol and a fatty acyl-CoA.

## Proteins
Glycerol-3-phosphate dehydrogenase [NAD(+)], cytoplasmic (GPD1, Q5EA88); Dihydroxyacetone phosphate acyltransferase (GNPAT, A4IF87); Lipin 1 (LPIN1, E1BPE8); Diacylglycerol O-acyltransferase 1 (DGAT1, Q8MK44); 1-acyl-sn-glycerol-3-phosphate acyltransferase alpha (AGPAT1, Q95JH2)

## Metabolites
Coenzyme A; DG(22:0/i-17:0/0:0); Dihydroxyacetone phosphate; Docosanoyl-CoA; Glycerol 3-phosphate; Hydrogen Ion; Isoheptadecanoyl-CoA; LPA(22:0/0:0); NAD; NADH; PA(22:0/i-17:0); Phosphate; TG(22:0/i-17:0/i-17:0); Water

## Reactions
1. NADH + Dihydroxyacetone phosphate + Hydrogen Ion => NAD + Glycerol 3-phosphate; catalyst: Glycerol-3-phosphate dehydrogenase [NAD(+)], cytoplasmic (GPD1)
2. Docosanoyl-CoA + Glycerol 3-phosphate => Coenzyme A + LPA(22:0/0:0); catalyst: Dihydroxyacetone phosphate acyltransferase (GNPAT)
3. Transport: LPA(22:0/0:0) [Mitochondrial Outer Membrane] => LPA(22:0/0:0) [Endoplasmic Reticulum Membrane]
4. Isoheptadecanoyl-CoA + LPA(22:0/0:0) => Coenzyme A + PA(22:0/i-17:0); catalyst: 1-acyl-sn-glycerol-3-phosphate acyltransferase alpha (AGPAT1)
5. PA(22:0/i-17:0) + Water => DG(22:0/i-17:0/0:0) + Phosphate; catalyst: Lipin 1 (LPIN1)
6. DG(22:0/i-17:0/0:0) + Isoheptadecanoyl-CoA => Coenzyme A + TG(22:0/i-17:0/i-17:0); catalyst: Diacylglycerol O-acyltransferase 1 (DGAT1)

## Linked pathways
Glycolysis via Dihydroxyacetone phosphate

## References
PMID 8944226

Pathway: De Novo Triacylglycerol Biosynthesis TG(22:0/i-17:0/i-17:0) (SMP0110038, PW111081)